Listeria innocua Clip11262 (ModelSEED/ProjectNotebooks): Reactions with no subsystem (part 2 of 2)
Organism: Listeria innocua Clip11262
362 reactions and 223 genes.

reaction | equation | compartment | EC | gene rule | PMID
rxn05401: 13-methyl-3-oxo-tetra-decanoyl-ACP:NADP+ oxidoreductase | H+ + 13-methyl-3-oxo-tetra-decanoyl-ACP + NADPH <=> NADP + 13-methyl-3-hydroxy-tetra-decanoyl-ACP | cytosol | 1.1.1.0 | peg_1908 | -
rxn05402: 13-methyl-3-hydroxy-tetra-decanoyl-ACP hydro-lyase | 13-methyl-3-hydroxy-tetra-decanoyl-ACP <=> 13-methyl-trans-tetra-dec-2-enoyl-ACP + H2O | cytosol | 4.2.1.0 | peg_2650 | -
rxn05443: 13-methyl-trans-tetra-dec-2-enoyl-ACP:NAD+ oxidoreductase (A-specific) | H+ + NADH + 13-methyl-trans-tetra-dec-2-enoyl-ACP => NAD + 13-methyl-tetra-decanoyl-ACP | cytosol | 1.3.1.0 | peg_959 | -
rxn05404: 13-methyl-tetra-decanoyl-ACP:malonyl-[acyl-carrier-protein] C-acyltransferase (decarboxylating) | H+ + 13-methyl-tetra-decanoyl-ACP + Malonyl-acyl-carrierprotein- => ACP + CO2 + 15-methyl-3-oxo-hexa-decanoyl-ACP | cytosol | 2.3.1.0 | peg_2289 and peg_2290 | -
rxn05405: 15-methyl-3-oxo-hexa-decanoyl-ACP:NADP+ oxidoreductase | H+ + NADPH + 15-methyl-3-oxo-hexa-decanoyl-ACP <=> NADP + 15-methyl-3-hydroxy-hexa-decanoyl-ACP | cytosol | 1.1.1.0 | peg_1908 | -
rxn05406: 15-methyl-3-hydroxy-hexa-decanoyl-ACP hydro-lyase | 15-methyl-3-hydroxy-hexa-decanoyl-ACP <=> 15-methyl-trans-hexa-dec-2-enoyl-ACP + H2O | cytosol | 4.2.1.0 | peg_2650 | -
rxn05444: 15-methyl-trans-hexa-dec-2-enoyl-ACP:NAD+ oxidoreductase (A-specific) | H+ + 15-methyl-trans-hexa-dec-2-enoyl-ACP + NADH => NAD + 15-methyl-hexa-decanoyl-ACP | cytosol | 1.3.1.0 | peg_959 | -
rxn05407: 15-methyl-trans-hexa-dec-2-enoyl-ACP:NADP+ oxidoreductase (A-specific) | H+ + 15-methyl-trans-hexa-dec-2-enoyl-ACP + NADPH => NADP + 15-methyl-hexa-decanoyl-ACP | cytosol | 1.3.1.0 | peg_1785 | -
rxn05403: 13-methyl-trans-tetra-dec-2-enoyl-ACP:NADP+ oxidoreductase (A-specific) | H+ + NADPH + 13-methyl-trans-tetra-dec-2-enoyl-ACP => NADP + 13-methyl-tetra-decanoyl-ACP | cytosol | 1.3.1.0 | peg_1785 | -
rxn05442: 11-methyl-trans-dodec-2-enoyl-ACP:NAD+ oxidoreductase (A-specific) | H+ + NADH + 11-methyl-trans-dodec-2-enoyl-ACP => 11-methyl-dodecanoyl-ACP + NAD | cytosol | 1.3.1.0 | peg_959 | -
rxn05441: 9-methyl-trans-dec-2-enoyl-ACP:NAD+ oxidoreductase (A-specific) | H+ + NADH + 9-methyl-trans-dec-2-enoyl-ACP => NAD + 9-methyl-decanoyl-ACP | cytosol | 1.3.1.0 | peg_959 | -
rxn05440: 7-methyl-trans-oct-2-enoyl-ACP:NAD+ oxidoreductase (A-specific) | H+ + NADH + 7-methyl-trans-oct-2-enoyl-ACP => NAD + 7-methyl-octanoyl-ACP | cytosol | 1.3.1.0 | peg_959 | -
rxn05439: 5-methyl-trans-hex-2-enoyl-ACP:NAD+ oxidoreductase (A-specific) | H+ + NADH + 5-methyl-trans-hex-2-enoyl-ACP => NAD + 5-methyl-hexanoyl-ACP | cytosol | 1.3.1.0 | peg_959 | -
rxn05360: 4-methyl-3-oxo-hexanoyl-ACP:NADP+ oxidoreductase | H+ + NADPH + 4-methyl-3-oxo-hexanoyl-ACP <=> NADP + 4-methyl-3-hydroxy-hexanoyl-ACP | cytosol | 1.1.1.0 | peg_1908 | -
rxn05361: 4-methyl-3-hydroxy-hexanoyl-ACP hydro-lyase | 4-methyl-3-hydroxy-hexanoyl-ACP <=> 4-methyl-trans-hex-2-enoyl-ACP + H2O | cytosol | 4.2.1.0 | peg_2650 | -
rxn05362: 4-methyl-trans-hex-2-enoyl-ACP:NADP+ oxidoreductase (A-specific) | H+ + 4-methyl-trans-hex-2-enoyl-ACP + NADPH => 4-methyl-hexanoyl-ACP + NADP | cytosol | 1.3.1.0 | peg_1785 | -
rxn05363: 4-methyl-hexanoyl-ACP:malonyl-[acyl-carrier-protein] C-acyltransferase (decarboxylating) | 4-methyl-hexanoyl-ACP + H+ + Malonyl-acyl-carrierprotein- => ACP + CO2 + 6-methyl-3-oxo-octanoyl-ACP | cytosol | 2.3.1.0 | peg_2289 and peg_2290 | -
rxn05364: 6-methyl-3-oxo-octanoyl-ACP:NADP+ oxidoreductase | H+ + NADPH + 6-methyl-3-oxo-octanoyl-ACP <=> NADP + 6-methyl-3-hydroxy-octanoyl-ACP | cytosol | 1.1.1.0 | peg_1908 | -
rxn05365: 6-methyl-3-hydroxy-octanoyl-ACP hydro-lyase | 6-methyl-3-hydroxy-octanoyl-ACP <=> H2O + 6-methyl-trans-oct-2-enoyl-ACP | cytosol | 4.2.1.0 | peg_2650 | -
rxn05366: 6-methyl-trans-oct-2-enoyl-ACP:NADP+ oxidoreductase (A-specific) | H+ + NADPH + 6-methyl-trans-oct-2-enoyl-ACP => NADP + 6-methyl-octanoyl-ACP | cytosol | 1.3.1.0 | peg_1785 | -
rxn05367: 6-methyl-octanoyl-ACP:malonyl-[acyl-carrier-protein] C-acyltransferase (decarboxylating) | H+ + 6-methyl-octanoyl-ACP + Malonyl-acyl-carrierprotein- => ACP + CO2 + 8-methyl-3-oxo-decanoyl-ACP | cytosol | 2.3.1.0 | peg_2289 and peg_2290 | -
rxn05368: 8-methyl-3-oxo-decanoyl-ACP:NADP+ oxidoreductase | H+ + 8-methyl-3-oxo-decanoyl-ACP + NADPH <=> NADP + 8-methyl-3-hydroxy-decanoyl-ACP | cytosol | 1.1.1.0 | peg_1908 | -
rxn05369: 8-methyl-3-hydroxy-decanoyl-ACP hydro-lyase | 8-methyl-3-hydroxy-decanoyl-ACP <=> 8-methyl-trans-dec-2-enoyl-ACP + H2O | cytosol | 4.2.1.0 | peg_2650 | -
rxn05370: 8-methyl-trans-dec-2-enoyl-ACP:NADP+ oxidoreductase (A-specific) | H+ + 8-methyl-trans-dec-2-enoyl-ACP + NADPH => NADP + 8-methyl-decanoyl-ACP | cytosol | 1.3.1.0 | peg_1785 | -
rxn05371: 8-methyl-decanoyl-ACP:malonyl-[acyl-carrier-protein] C-acyltransferase (decarboxylating) | H+ + Malonyl-acyl-carrierprotein- + 8-methyl-decanoyl-ACP => ACP + CO2 + 10-methyl-3-oxo-dodecanoyl-ACP | cytosol | 2.3.1.0 | peg_2289 and peg_2290 | -
rxn05372: 10-methyl-3-oxo-dodecanoyl-ACP:NADP+ oxidoreductase | H+ + NADPH + 10-methyl-3-oxo-dodecanoyl-ACP <=> NADP + 10-methyl-3-hydroxy-dodecanoyl-ACP | cytosol | 1.1.1.0 | peg_1908 | -
rxn05373: 10-methyl-3-hydroxy-dodecanoyl-ACP hydro-lyase | 10-methyl-3-hydroxy-dodecanoyl-ACP <=> H2O + 10-methyl-trans-dodec-2-enoyl-ACP | cytosol | 4.2.1.0 | peg_2650 | -
rxn05374: 10-methyl-trans-dodec-2-enoyl-ACP:NADP+ oxidoreductase (A-specific) | H+ + NADPH + 10-methyl-trans-dodec-2-enoyl-ACP => NADP + 10-methyl-dodecanoyl-ACP | cytosol | 1.3.1.0 | peg_1785 | -
rxn05375: 10-methyl-dodecanoyl-ACP:malonyl-[acyl-carrier-protein] C-acyltransferase (decarboxylating) | H+ + 10-methyl-dodecanoyl-ACP + Malonyl-acyl-carrierprotein- => ACP + CO2 + 12-methyl-3-oxo-tetra-decanoyl-ACP | cytosol | 2.3.1.0 | peg_2289 and peg_2290 | -
rxn05376: 12-methyl-3-oxo-tetra-decanoyl-ACP:NADP+ oxidoreductase | H+ + NADPH + 12-methyl-3-oxo-tetra-decanoyl-ACP <=> NADP + 12-methyl-3-hydroxy-tetra-decanoyl-ACP | cytosol | 1.1.1.0 | peg_1908 | -
rxn05377: 12-methyl-3-hydroxy-tetra-decanoyl-ACP hydro-lyase | 12-methyl-3-hydroxy-tetra-decanoyl-ACP <=> 12-methyl-trans-tetra-dec-2-enoyl-ACP + H2O | cytosol | 4.2.1.0 | peg_2650 | -
rxn05378: 12-methyl-trans-tetra-dec-2-enoyl-ACP:NADP+ oxidoreductase (A-specific) | H+ + NADPH + 12-methyl-trans-tetra-dec-2-enoyl-ACP => NADP + 12-methyl-tetra-decanoyl-ACP | cytosol | 1.3.1.0 | peg_1785 | -
rxn05379: 12-methyl-tetra-decanoyl-ACP:malonyl-[acyl-carrier-protein] C-acyltransferase (decarboxylating) | H+ + 12-methyl-tetra-decanoyl-ACP + Malonyl-acyl-carrierprotein- => 14-methyl-3-oxo-hexa-decanoyl-ACP + ACP + CO2 | cytosol | 2.3.1.0 | peg_2289 and peg_2290 | -
rxn05380: 14-methyl-3-oxo-hexa-decanoyl-ACP:NADP+ oxidoreductase | 14-methyl-3-oxo-hexa-decanoyl-ACP + H+ + NADPH <=> NADP + 14-methyl-3-hydroxy-hexa-decanoyl-ACP | cytosol | 1.1.1.0 | peg_1908 | -
rxn05381: 14-methyl-3-hydroxy-hexa-decanoyl-ACP hydro-lyase | 14-methyl-3-hydroxy-hexa-decanoyl-ACP <=> 14-methyl-trans-hexa-dec-2-enoyl-ACP + H2O | cytosol | 4.2.1.0 | peg_2650 | -
rxn05382: 14-methyl-trans-hexa-dec-2-enoyl-ACP:NADP+ oxidoreductase (A-specific) | H+ + NADPH + 14-methyl-trans-hexa-dec-2-enoyl-ACP => NADP + 14-methyl-hexa-decanoyl-ACP | cytosol | 1.3.1.0 | peg_1785 | -
rxn05438: 14-methyl-trans-hexa-dec-2-enoyl-ACP:NAD+ oxidoreductase (A-specific) | H+ + NADH + 14-methyl-trans-hexa-dec-2-enoyl-ACP => NAD + 14-methyl-hexa-decanoyl-ACP | cytosol | 1.3.1.0 | peg_959 | -
rxn05437: 12-methyl-trans-tetra-dec-2-enoyl-ACP:NAD+ oxidoreductase (A-specific) | H+ + NADH + 12-methyl-trans-tetra-dec-2-enoyl-ACP => NAD + 12-methyl-tetra-decanoyl-ACP | cytosol | 1.3.1.0 | peg_959 | -
rxn05436: 10-methyl-trans-dodec-2-enoyl-ACP:NAD+ oxidoreductase (A-specific) | H+ + NADH + 10-methyl-trans-dodec-2-enoyl-ACP => NAD + 10-methyl-dodecanoyl-ACP | cytosol | 1.3.1.0 | peg_959 | -
rxn05435: 8-methyl-trans-dec-2-enoyl-ACP:NAD+ oxidoreductase (A-specific) | H+ + NADH + 8-methyl-trans-dec-2-enoyl-ACP => NAD + 8-methyl-decanoyl-ACP | cytosol | 1.3.1.0 | peg_959 | -
rxn05434: 6-methyl-trans-oct-2-enoyl-ACP:NAD+ oxidoreductase (A-specific) | H+ + NADH + 6-methyl-trans-oct-2-enoyl-ACP => NAD + 6-methyl-octanoyl-ACP | cytosol | 1.3.1.0 | peg_959 | -
rxn05433: 4-methyl-trans-hex-2-enoyl-ACP:NAD+ oxidoreductase (A-specific) | H+ + 4-methyl-trans-hex-2-enoyl-ACP + NADH => 4-methyl-hexanoyl-ACP + NAD | cytosol | 1.3.1.0 | peg_959 | -
rxn08088: 1-octadecanoyl-sn-glycerol 3-phosphate O-acyltransferase (n-C18:0) | Octadecanoyl-ACP + 1-octadecanoyl-sn-glycerol 3-phosphate => ACP + 1,2-dioctadecanoyl-sn-glycerol 3-phosphate | cytosol | 2.3.1.51 | peg_1677 | -
rxn08801: Lysophospholipase L1 (2-acylglycerophosphotidate, n-C18:0) (periplasm) | 1-octadecanoyl-sn-glycerol 3-phosphate + H2O <=> H+ + Glycerol-3-phosphate + ocdca | cytosol | 3.1.1.5 | peg_1216 | -
rxn08550: glycerol-3-phosphate acyltransferase (C16:1) | Hexadecenoyl-ACP + Glycerol-3-phosphate => ACP + 1-hexadec-9-enoyl-sn-glycerol 3-phosphate | cytosol | 2.3.1.15 | peg_1312 and peg_1910 | -
rxn08087: 1-hexadec-7-enoyl-sn-glycerol 3-phosphate O-acyltransferase (n-C16:1) | Hexadecenoyl-ACP + 1-hexadec-9-enoyl-sn-glycerol 3-phosphate => ACP + 1,2-dihexadec-9-enoyl-sn-glycerol 3-phosphate | cytosol | 2.3.1.51 | peg_1677 | -
rxn08298: diacylglycerol kinase (n-C16:1) | 1,2-Diacyl-sn-glycerol dihexadec-9-enoyl + ATP <=> ADP + 1,2-dihexadec-9-enoyl-sn-glycerol 3-phosphate | cytosol | 2.7.1.107 | peg_1490 | -
rxn08310: CDP-diacylglycerol synthetase (n-C16:1) | CTP + 1,2-dihexadec-9-enoyl-sn-glycerol 3-phosphate <=> PPi + CDP-1,2-dihexadec-9-enoylglycerol | cytosol | 2.7.7.41 | peg_1342 | -
rxn08800: Lysophospholipase L1 (2-acylglycerophosphotidate, n-C16:1) (periplasm) | 1-hexadec-9-enoyl-sn-glycerol 3-phosphate + H2O <=> H+ + hexadecenoate + Glycerol-3-phosphate | cytosol | 3.1.1.5 | peg_1216 | -
rxn08552: glycerol-3-phosphate acyltransferase (C18:1) | Octadecenoyl-ACP + Glycerol-3-phosphate => ACP + 1-octadec-11-enoyl-sn-glycerol 3-phosphate | cytosol | 2.3.1.15 | peg_1312 and peg_1910 | -
rxn08089: 1-octadec-7-enoyl-sn-glycerol 3-phosphate O-acyltransferase (n-C18:1) | Octadecenoyl-ACP + 1-octadec-11-enoyl-sn-glycerol 3-phosphate => ACP + 1,2-dioctadec-11-enoyl-sn-glycerol 3-phosphate | cytosol | 2.3.1.51 | peg_1677 | -
rxn08312: CDP-diacylglycerol synthetase (n-C18:1) | 1,2-dioctadec-11-enoyl-sn-glycerol 3-phosphate + CTP <=> CDP-1,2-dioctadec-11-enoylglycerol + PPi | cytosol | 2.7.7.41 | peg_1342 | -
rxn08300: diacylglycerol kinase (n-C18:1) | ATP + 1,2-Diacyl-sn-glycerol dioctadec-11-enoyl <=> 1,2-dioctadec-11-enoyl-sn-glycerol 3-phosphate + ADP | cytosol | 2.7.1.107 | peg_1490 | -
rxn08802: Lysophospholipase L1 (2-acylglycerophosphotidate, n-C18:1) (periplasm) | 1-octadec-11-enoyl-sn-glycerol 3-phosphate + H2O <=> H+ + octadecenoate + Glycerol-3-phosphate | cytosol | 3.1.1.5 | peg_1216 | -
rxn08546: glycerol-3-phosphate acyltransferase (C12:0) | Dodecanoyl-ACP + Glycerol-3-phosphate => ACP + 1-dodecanoyl-sn-glycerol 3-phosphate | cytosol | 2.3.1.15 | peg_1312 and peg_1910 | -
rxn08083: 1-tetradecanoyl-sn-glycerol 3-phosphate O-acyltransferase (n-C12:0) | Dodecanoyl-ACP + 1-dodecanoyl-sn-glycerol 3-phosphate => ACP + 1,2-didodecanoyl-sn-glycerol 3-phosphate | cytosol | 2.3.1.51 | peg_1677 | -
rxn08294: diacylglycerol kinase (n-C12:0) | ATP + 1,2-Diacyl-sn-glycerol didodecanoyl <=> ADP + 1,2-didodecanoyl-sn-glycerol 3-phosphate | cytosol | 2.7.1.107 | peg_1490 | -
rxn08306: CDP-diacylglycerol synthetase (n-C12:0) | CTP + 1,2-didodecanoyl-sn-glycerol 3-phosphate <=> CDP-1,2-didodecanoylglycerol + PPi | cytosol | 2.7.7.41 | peg_1342 | -
rxn08548: glycerol-3-phosphate acyltransferase (C14:1) | Tetradecenoyl-ACP + Glycerol-3-phosphate => ACP + 1-tetradec-7-enoyl-sn-glycerol 3-phosphate | cytosol | 2.3.1.15 | peg_1312 and peg_1910 | -
rxn08085: 1-tetradec-7-enoyl-sn-glycerol 3-phosphate O-acyltransferase (n-C14:1) | 1-tetradec-7-enoyl-sn-glycerol 3-phosphate + Tetradecenoyl-ACP => ACP + 1,2-ditetradec-7-enoyl-sn-glycerol 3-phosphate | cytosol | 2.3.1.51 | peg_1677 | -
rxn08296: diacylglycerol kinase (n-C14:1) | ATP + 1,2-Diacyl-sn-glycerol ditetradec-7-enoyl <=> ADP + 1,2-ditetradec-7-enoyl-sn-glycerol 3-phosphate | cytosol | 2.7.1.107 | peg_1490 | -
rxn08308: CDP-diacylglycerol synthetase (n-C14:1) | CTP + 1,2-ditetradec-7-enoyl-sn-glycerol 3-phosphate <=> CDP-1,2-ditetradec-7-enoylglycerol + PPi | cytosol | 2.7.7.41 | peg_1342 | -
rxn08547: glycerol-3-phosphate acyltransferase (C14:0) | Myristoyl-ACP + Glycerol-3-phosphate => ACP + 1-tetradecanoyl-sn-glycerol 3-phosphate | cytosol | 2.3.1.15 | peg_1312 and peg_1910 | -
rxn08549: glycerol-3-phosphate acyltransferase (C16:0) | Palmitoyl-ACP + Glycerol-3-phosphate => ACP + 1-hexadecanoyl-sn-glycerol 3-phosphate | cytosol | 2.3.1.15 | peg_1312 and peg_1910 | -
rxn08086: 1-hexadecanoyl-sn-glycerol 3-phosphate O-acyltransferase (n-C16:0) | Palmitoyl-ACP + 1-hexadecanoyl-sn-glycerol 3-phosphate => 1,2-dihexadecanoyl-sn-glycerol 3-phosphate + ACP | cytosol | 2.3.1.51 | peg_1677 | -
rxn08297: diacylglycerol kinase (n-C16:0) | ATP + 1,2-Diacyl-sn-glycerol dihexadecanoyl <=> 1,2-dihexadecanoyl-sn-glycerol 3-phosphate + ADP | cytosol | 2.7.1.107 | peg_1490 | -
rxn08309: CDP-diacylglycerol synthetase (n-C16:0) | 1,2-dihexadecanoyl-sn-glycerol 3-phosphate + CTP <=> CDP-1,2-dihexadecanoylglycerol + PPi | cytosol | 2.7.7.41 | peg_1342 | -
rxn10211: palmitoyl-1-acylglycerol-3-phosphate O-acyltransferase | Palmitoyl-CoA + 1-hexadecanoyl-sn-glycerol 3-phosphate => 1,2-dihexadecanoyl-sn-glycerol 3-phosphate + CoA | cytosol | 2.3.1.51 | peg_1677 | -
rxn10202: palmitoyl-glycerol-3-phosphate O-acyltransferase | Palmitoyl-CoA + Glycerol-3-phosphate => 1-hexadecanoyl-sn-glycerol 3-phosphate + CoA | cytosol | 2.3.1.15 | peg_1312 and peg_1910 | -
rxn08821: Lysophospholipase L2 (2-acylglycerophosphotidate, n-C16:1) | 2-hexadec-9-enoyl-sn-glycerol 3-phosphate + H2O <=> H+ + hexadecenoate + Glycerol-3-phosphate | cytosol | 3.1.1.5 | peg_1216 | -
rxn08820: Lysophospholipase L2 (2-acylglycerophosphotidate, n-C16:0) | 2-hexadecanoyl-sn-glycerol 3-phosphate + H2O <=> H+ + Palmitate + Glycerol-3-phosphate | cytosol | 3.1.1.5 | peg_1216 | -
rxn08823: Lysophospholipase L2 (2-acylglycerophosphotidate, n-C18:1) | 2-octadec-11-enoyl-sn-glycerol 3-phosphate + H2O <=> H+ + octadecenoate + Glycerol-3-phosphate | cytosol | 3.1.1.5 | peg_1216 | -
rxn08822: Lysophospholipase L2 (2-acylglycerophosphotidate, n-C18:0) | 2-octadecanoyl-sn-glycerol 3-phosphate + H2O <=> H+ + Glycerol-3-phosphate + ocdca | cytosol | 3.1.1.5 | peg_1216 | -
rxn08818: Lysophospholipase L2 (2-acylglycerophosphotidate, n-C14:0) | 2-tetradecanoyl-sn-glycerol 3-phosphate + H2O <=> H+ + Glycerol-3-phosphate + Myristic acid | cytosol | 3.1.1.5 | peg_1216 | -
rxn08817: Lysophospholipase L2 (2-acylglycerophosphotidate, n-C12:0) | 2-dodecanoyl-sn-glycerol 3-phosphate + H2O <=> ddca + H+ + Glycerol-3-phosphate | cytosol | 3.1.1.5 | peg_1216 | -
rxn08819: Lysophospholipase L2 (2-acylglycerophosphotidate, n-C14:1) | 2-tetradec-7-enoyl-sn-glycerol 3-phosphate + H2O <=> H+ + Glycerol-3-phosphate + tetradecenoate | cytosol | 3.1.1.5 | peg_1216 | -
rxn08840: Lysophospholipase L2 (2-acylglycerophosphoethanolamine, n-C14:1) | H2O + 2-Acyl-sn-glycero-3-phosphoethanolamine tetradec-7-enoyl <=> H+ + Glycerophosphoethanolamine + tetradecenoate | cytosol | 3.1.1.5 | peg_1216 | -
rxn10372: Lysophospholipase L2 (2-acylglycerophosphoethanolamine, n-C18:0) | 2-Acyl-sn-glycero-3-phosphoethanolamine (n-C18:0) + H2O <=> H+ + Glycerophosphoethanolamine + ocdca_C18H35O2 | cytosol | - | peg_1216 | -
rxn08838: Lysophospholipase L2 (2-acylglycerophosphoethanolamine, n-C12:0) | 2-Acyl-sn-glycero-3-phosphoethanolamine dodecanoyl + H2O <=> ddca + H+ + Glycerophosphoethanolamine | cytosol | 3.1.1.5 | peg_1216 | -
rxn08839: Lysophospholipase L2 (2-acylglycerophosphoethanolamine, n-C14:0) | 2-Acyl-sn-glycero-3-phosphoethanolamine tetradecanoyl + H2O <=> H+ + Glycerophosphoethanolamine + Myristic acid | cytosol | 3.1.1.5 | peg_1216 | -
rxn08841: Lysophospholipase L2 (2-acylglycerophosphoethanolamine, n-C16:0) | 2-Acyl-sn-glycero-3-phosphoethanolamine (n-C16:0) + H2O <=> H+ + Glycerophosphoethanolamine + Palmitate | cytosol | 3.1.1.5 | peg_1216 | -
rxn08848: Lysophospholipase L2 (2-acylglycerophosphoglycerol, n-C16:0) | 2-Acyl-sn-glycero-3-phosphoglycerol hexadecanoyl + H2O <=> H+ + Glycerophosphoglycerol + Palmitate | cytosol | 3.1.1.5 | peg_1216 | -
rxn08813: Lysophospholipase L1 (2-acylglycerophosphoglycerol, n-C16:0) (periplasm) | 1-Acyl-sn-glycero-3-phosphoglycerol hexadecanoyl + H2O <=> H+ + Glycerophosphoglycerol + Palmitate | cytosol | 3.1.1.5 | peg_1216 | -
rxn08806: Lysophospholipase L1 (2-acylglycerophosphoethanolamine, n-C16:0) (periplasm) | 1-Acyl-sn-glycero-3-phosphoethanolamine hexadecanoyl + H2O <=> H+ + Glycerophosphoethanolamine + Palmitate | cytosol | 3.1.1.5 | peg_1216 | -
rxn08843: Lysophospholipase L2 (2-acylglycerophosphoethanolamine, n-C18:0) | 2-Acyl-sn-glycero-3-phosphoethanolamine (n-C18:0) + H2O <=> H+ + Glycerophosphoethanolamine + ocdca | cytosol | 3.1.1.5 | peg_1216 | -
rxn08842: Lysophospholipase L2 (2-acylglycerophosphoethanolamine, n-C16:1) | 2-Acyl-sn-glycero-3-phosphoethanolamine hexadec-9-enoyl + H2O <=> H+ + Glycerophosphoethanolamine + hexadecenoate | cytosol | 3.1.1.5 | peg_1216 | -
rxn08844: Lysophospholipase L2 (2-acylglycerophosphoethanolamine, n-C18:1) | 2-Acyl-sn-glycero-3-phosphoethanolamine octadec-11-enoyl + H2O <=> H+ + Glycerophosphoethanolamine + octadecenoate | cytosol | 3.1.1.5 | peg_1216 | -
rxn08805: Lysophospholipase L1 (2-acylglycerophosphoethanolamine, n-C14:1) (periplasm) | 1-Acyl-sn-glycero-3-phosphoethanolamine tetradec-7-enoyl + H2O <=> H+ + Glycerophosphoethanolamine + tetradecenoate | cytosol | 3.1.1.5 | peg_1216 | -
rxn08804: Lysophospholipase L1 (2-acylglycerophosphoethanolamine, n-C14:0) (periplasm) | H2O + 1-Acyl-sn-glycero-3-phosphoethanolamine tetradecanoyl <=> H+ + Glycerophosphoethanolamine + Myristic acid | cytosol | 3.1.1.5 | peg_1216 | -
rxn08807: Lysophospholipase L1 (2-acylglycerophosphoethanolamine, n-C16:1) (periplasm) | 1-Acyl-sn-glycero-3-phosphoethanolamine hexadec-9-enoyl + H2O <=> H+ + Glycerophosphoethanolamine + hexadecenoate | cytosol | 3.1.1.5 | peg_1216 | -
rxn08803: Lysophospholipase L1 (2-acylglycerophosphoethanolamine, n-C12:0) (periplasm) | 1-Acyl-sn-glycero-3-phosphoethanolamine dodecanoyl + H2O <=> ddca + H+ + Glycerophosphoethanolamine | cytosol | 3.1.1.5 | peg_1216 | -
rxn08809: Lysophospholipase L1 (2-acylglycerophosphoethanolamine, n-C18:1) (periplasm) | L-2-Lysophosphatidylethanolamine + H2O <=> H+ + Glycerophosphoethanolamine + octadecenoate | cytosol | 3.1.1.5 | peg_1216 | -
rxn08851: Lysophospholipase L2 (2-acylglycerophosphoglycerol, n-C18:1) | 2-Acyl-sn-glycero-3-phosphoglycerol octadec-11-enoyl + H2O <=> H+ + Glycerophosphoglycerol + octadecenoate | cytosol | 3.1.1.5 | peg_1216 | -
rxn10373: Lysophospholipase L2 (2-acylglycerophosphoglycerol, n-C18:0) | 2-Acyl-sn-glycero-3-phosphoglycerol octadecanoyl + H2O <=> H+ + Glycerophosphoglycerol + ocdca_C18H35O2 | cytosol | - | peg_1216 | -
rxn10370: Lysophospholipase L1 (2-acylglycerophosphoglycerol, n-C18:0) (periplasm) | 1-Acyl-sn-glycero-3-phosphoglycerol octadecanoyl + H2O <=> H+ + Glycerophosphoglycerol + ocdca_C18H35O2 | cytosol | - | peg_1216 | -
rxn08850: Lysophospholipase L2 (2-acylglycerophosphoglycerol, n-C18:0) | 2-Acyl-sn-glycero-3-phosphoglycerol octadecanoyl + H2O <=> H+ + Glycerophosphoglycerol + ocdca | cytosol | 3.1.1.5 | peg_1216 | -
rxn08815: Lysophospholipase L1 (2-acylglycerophosphoglycerol, n-C18:0) (periplasm) | 1-Acyl-sn-glycero-3-phosphoglycerol octadecanoyl + H2O <=> H+ + Glycerophosphoglycerol + ocdca | cytosol | 3.1.1.5 | peg_1216 | -
rxn08849: Lysophospholipase L2 (2-acylglycerophosphoglycerol, n-C16:1) | 2-Acyl-sn-glycero-3-phosphoglycerol hexadec-9-enoyl + H2O <=> H+ + Glycerophosphoglycerol + hexadecenoate | cytosol | 3.1.1.5 | peg_1216 | -
rxn08845: Lysophospholipase L2 (2-acylglycerophosphoglycerol, n-C12:0) | 2-Acyl-sn-glycero-3-phosphoglycerol dodecanoyl + H2O <=> ddca + H+ + Glycerophosphoglycerol | cytosol | 3.1.1.5 | peg_1216 | -
rxn08810: Lysophospholipase L1 (2-acylglycerophosphoglycerol, n-C12:0) (periplasm) | 1-Acyl-sn-glycero-3-phosphoglycerol dodecanoyl + H2O <=> ddca + H+ + Glycerophosphoglycerol | cytosol | 3.1.1.5 | peg_1216 | -
rxn08847: Lysophospholipase L2 (2-acylglycerophosphoglycerol, n-C14:1) | 2-Acyl-sn-glycero-3-phosphoglycerol tetradec-7-enoyl + H2O <=> H+ + Glycerophosphoglycerol + tetradecenoate | cytosol | 3.1.1.5 | peg_1216 | -
rxn08846: Lysophospholipase L2 (2-acylglycerophosphoglycerol, n-C14:0) | 2-Acyl-sn-glycero-3-phosphoglycerol tetradecanoyl + H2O <=> H+ + Glycerophosphoglycerol + Myristic acid | cytosol | 3.1.1.5 | peg_1216 | -
rxn08816: Lysophospholipase L1 (2-acylglycerophosphoglycerol, n-C18:1) (periplasm) | 1-Acyl-sn-glycero-3-phosphoglycerol octadec-11-enoyl + H2O <=> H+ + Glycerophosphoglycerol + octadecenoate | cytosol | 3.1.1.5 | peg_1216 | -
rxn08812: Lysophospholipase L1 (2-acylglycerophosphoglycerol, n-C14:1) (periplasm) | 1-Acyl-sn-glycero-3-phosphoglycerol tetradec-7-enoyl + H2O <=> H+ + Glycerophosphoglycerol + tetradecenoate | cytosol | 3.1.1.5 | peg_1216 | -
rxn08811: Lysophospholipase L1 (2-acylglycerophosphoglycerol, n-C14:0) (periplasm) | 1-Acyl-sn-glycero-3-phosphoglycerol tetradecanoyl + H2O <=> H+ + Glycerophosphoglycerol + Myristic acid | cytosol | 3.1.1.5 | peg_1216 | -
rxn08814: Lysophospholipase L1 (2-acylglycerophosphoglycerol, n-C16:1) (periplasm) | 1-Acyl-sn-glycero-3-phosphoglycerol hexadec-9-enoyl + H2O <=> H+ + Glycerophosphoglycerol + hexadecenoate | cytosol | 3.1.1.5 | peg_1216 | -
rxn10380: Phospholipase A2 (phosphatidylglycerol, n-C18:0) (periplasm) | Phosphatidylglycerol dioctadecanoyl + H2O <=> H+ + 1-Acyl-sn-glycero-3-phosphoglycerol octadecanoyl + ocdca_C18H35O2 | cytosol | - | GAP | -
rxn00574 | 2 H+ + Nitrate => Nitrite + H2O | cytosol | - | none (spontaneous) | -
rxn10369: Lysophospholipase L1 (2-acylglycerophosphoethanolamine, n-C18:0) (periplasm) | H+ + L-2-Lysophosphatidylethanolamine + H2O => Glycerophosphoethanolamine + ocdca_C18H35O2 | cytosol | - | peg_1216 | -
rxn10314: anteisopentadecanoyl-lipoteichoic acid synthesis (n=24), linked, N-acetylglucosamine substituted | Anteisopentadecanoyllipoteichoic acid (n=24), linked, unsubstituted + 24 UDP-N-acetylglucosamine <=> 24 UDP + Anteisopentadecanoyllipoteichoic acid (n=24), linked, N-acetyl-D-glucosamine | cytosol | 2.7.8.- | peg_948 or peg_2645 | -
rxn10313: isopentadecanoyl-lipoteichoic acid synthesis (n=24), linked, N-acetylglucosamine substituted | Isopentadecanoyllipoteichoic acid (n=24), linked, unsubstituted + 24 UDP-N-acetylglucosamine <=> Isopentadecanoyllipoteichoic acid (n=24), linked, N-acetyl-D-glucosamine + 24 UDP | cytosol | 2.7.8.- | peg_948 or peg_2645 | -
rxn10312: isotetradecanoyl-lipoteichoic acid synthesis (n=24), linked, N-acetylglucosamine substituted | Isotetradecanoyllipoteichoic acid (n=24), linked, unsubstituted + 24 UDP-N-acetylglucosamine <=> 24 UDP + Isotetradecanoyllipoteichoic acid (n=24), linked, N-acetyl-D-glucosamine | cytosol | 2.7.8.- | peg_948 or peg_2645 | -
rxn09562: guanylate kinase (GMP:dATP) | GMP + dATP <=> dADP + GDP | cytosol | - | peg_1928 | -
rxn10317: myristoyl-lipoteichoic acid synthesis (n=24), unlinked, D-alanine substituted | Myristoyllipoteichoic acid (n=24), linked, unsubstituted + 24 D-Alanine + 24 ATP => 2 H+ + 24 PPi + 24 AMP + Myristoyllipoteichoic acid (n=24), linked, D-alanine substituted | cytosol | - | peg_960 | -
rxn10316: palmitoyl-lipoteichoic acid synthesis (n=24), unlinked, D-alanine substituted | 24 D-Alanine + 24 ATP + Palmitoyllipoteichoic acid (n=24), linked, unsubstituted => 24 PPi + 24 AMP + Palmitoyllipoteichoic acid (n=24), linked, D-alanine substituted | cytosol | - | peg_960 | -
rxn10315: isohexadecanoyl-lipoteichoic acid synthesis (n=24), linked, N-acetylglucosamine substituted | Isohexadecanoyllipoteichoic acid (n=24), linked, unsubstituted + 24 UDP-N-acetylglucosamine <=> Isohexadecanoyllipoteichoic acid (n=24), linked, N-acetyl-D-glucosamine + 24 UDP | cytosol | 2.7.8.- | peg_948 or peg_2645 | -
rxn10308: myristoyl-lipoteichoic acid synthesis (n=24), linked, N-acetylglucosamine substituted | Myristoyllipoteichoic acid (n=24), linked, unsubstituted + 24 UDP-N-acetylglucosamine <=> 24 UDP + Myristoyllipoteichoic acid (n=24), linked, N-acetyl-D-glucosamine | cytosol | 2.7.8.- | peg_948 or peg_2645 | -
rxn10307: palmitoyl-lipoteichoic acid synthesis (n=24), linked, N-acetylglucosamine substituted | Palmitoyllipoteichoic acid (n=24), linked, unsubstituted + 24 UDP-N-acetylglucosamine <=> 24 UDP + Palmitoyllipoteichoic acid (n=24), linked, N-acetyl-D-glucosamine | cytosol | 2.7.8.- | peg_948 or peg_2645 | -
rxn10324: isohexadecanoyl-lipoteichoic acid synthesis (n=24), unlinked, D-alanine substituted | Isohexadecanoyllipoteichoic acid (n=24), linked, unsubstituted + 24 D-Alanine + 24 ATP => 24 PPi + 24 AMP + Isohexadecanoyllipoteichoic acid (n=24), linked, D-alanine substituted | cytosol | - | peg_960 | -
rxn10323: anteisopentadecanoyl-lipoteichoic acid synthesis (n=24), unlinked, D-alanine substituted | H+ + Anteisopentadecanoyllipoteichoic acid (n=24), linked, unsubstituted + 24 D-Alanine + 24 ATP => 24 PPi + Anteisopentadecanoyllipoteichoic acid (n=24), linked, D-alanine substituted + 24 AMP | cytosol | - | peg_960 | -
rxn10322: isopentadecanoyl-lipoteichoic acid synthesis (n=24), unlinked, D-alanine substituted | 24 D-Alanine + Isopentadecanoyllipoteichoic acid (n=24), linked, unsubstituted + 24 ATP => 24 PPi + Isopentadecanoyllipoteichoic acid (n=24), linked, D-alanine substituted + 24 AMP | cytosol | - | peg_960 | -
rxn10321: isotetradecanoyl-lipoteichoic acid synthesis (n=24), unlinked, D-alanine substituted | 24 D-Alanine + 24 ATP + Isotetradecanoyllipoteichoic acid (n=24), linked, unsubstituted => Isotetradecanoyllipoteichoic acid (n=24), linked, D-alanine substituted + 24 PPi + 24 AMP | cytosol | - | peg_960 | -
rxn01241: Dihydrolipoamide:NAD+ oxidoreductase | Dihydrolipoamide + NAD <=> H+ + NADH + Lipoamide | cytosol | 1.8.1.4 | peg_1037 or peg_1397 | -
rxn10197: TECA4S | 30 UDP-N-acetyl-D-galactosamine + 30 UDP-glucose + H2O <=> 30 UDP + tcam + 30 UMP | cytosol | - | peg_1063 | -
rxn10192: CDP-glycerol:poly(glycerophosphate) glycerophosphotransferase | N-Acetyl-beta-D-mannosaminyl-1,4-N-acetyl-D- glucosaminyldiphosphoundecaprenol + 45 CDPglycerol <=> Prenol-45n teichoic acid + 45 CMP | cytosol | 2.7.8.12 | peg_1065 | -
rxn10193: Poly(glycerol-phosphate) alpha-glucosyltransferase | 45 UDP-glucose + Prenol-45n teichoic acid <=> 45 UDP + Prenol-45n teichoic acid-glucose substituted | cytosol | 2.4.1.52 | INITIAL | -
rxn10191: D-alanine-poly(phosphoribitol) ligase | 45 D-Alanine + 45 ATP + Prenol-45n teichoic acid => Prenol-45n teichoic acid-alanine substituted + 45 PPi + 45 AMP | cytosol | 6.1.1.13 | peg_960 and peg_961 and peg_962 and peg_963 | -
rxn03892: PPTT | pendp + Isopentenyldiphosphate => PPi + all-trans-Hexaprenyl diphosphate | cytosol | 2.5.1.-, 2.5.1.33 | peg_2771 or peg_2033 or peg_2031 or peg_2772 | -
rxn03891: trans-hexaprenyltranstransferase | all-trans-Hexaprenyl diphosphate + Isopentenyldiphosphate => PPi + all-trans-Heptaprenyl diphosphate | cytosol | 2.5.1.-, 2.5.1.30 | peg_2771 or peg_2033 or peg_2031 or peg_2772 | -
rxn12008 | all-trans-Heptaprenyl diphosphate + Isopentenyldiphosphate => PPi + Farnesylfarnesylgeraniol | cytosol | 2.5.1.- | INITIAL | -
rxn02113: 2-Acetolactate carboxy-lyase | H+ + ALCTT => CO2 + ACTN | cytosol | 4.1.1.5 | peg_2086 | -
rxn03406: Undecaprenyl-diphospho-N-acetylmuramoyl-(N-acetylglucosamine)- | ATP + Undecaprenyl-diphospho-N-acetylmuramoyl-(N-acetylglucosamine)-L-alanyl-D-glutamyl-L-lysyl-D-alanyl-D-alanine + NH3 => H+ + Undecaprenyl-diphospho-N-acetylmuramoyl-(N-acetylglucosamine)-L-alanyl-D-glutaminyl-L-lysyl-D-alanyl-D-alanine + ADP + Phosphate | cytosol | 6.3.1.2 | peg_1326 | -
rxn03409: Undecaprenyl-diphospho-N-acetylmuramoyl-(N-acetylglucosamine)- | ATP + Undecaprenyl-diphospho-N-acetylmuramoyl--N-acetylglucosamine-L-ala-D-glu-meso-2-6-diaminopimeloyl-D-ala-D-ala + NH3 => H+ + ADP + Undecaprenyl-diphospho-N-acetylmuramoyl-(N-acetylglucosamine)-L-alanyl-D-glutaminyl-meso-2,6-diaminopimeloyl-D-alanyl-D-alanine + Phosphate | cytosol | 6.3.1.2 | peg_1326 | -
rxn05460: 3-Oxooctodecanoyl-ACP:malonyl-[acyl-carrier-protein] C-acyltransferase (decarboxylating) | H+ + hexadecanoyl-acp + Malonyl-acyl-carrierprotein- => ACP + CO2 + 3-Oxooctodecanoyl-ACP | cytosol | 2.3.1.0 | peg_2289 and peg_2290 | -
rxn05461: 3-Hydroxyoctodecanoyl-ACP:NADP+ oxidoreductase | H+ + NADPH + 3-Oxooctodecanoyl-ACP <=> NADP + 3-Hydroxyoctodecanoyl-ACP | cytosol | 1.1.1.0 | peg_1908 | -
rxn05462: trans-Octodec-2-enoyl-ACP hydro-lyase | 3-Hydroxyoctodecanoyl-ACP <=> trans-Octodec-2-enoyl-ACP + H2O | cytosol | 4.2.1.0 | peg_2650 | -
rxn05463: Octodecanoyl-ACP:NADP+ oxidoreductase (A-specific) | H+ + trans-Octodec-2-enoyl-ACP + NADPH => Octodecanoyl-ACP + NADP | cytosol | 1.3.1.0 | peg_1785 | -
rxn05464: trans-Octodec-2-enoyl-ACP:NAD+ oxidoreductase (A-specific) | H+ + NADH + trans-Octodec-2-enoyl-ACP => Octodecanoyl-ACP + NAD | cytosol | 1.3.1.0 | peg_959 | -
rxn04133 | 5-Hydroxyisourate + H2O => CO2 + (S)(+)-Allantoin_C4H6N4O3 | cytosol | - | none (spontaneous) | -
rxn04132 | 5-Hydroxyisourate + H2O => (R)-Allantoin + CO2 | cytosol | - | none (spontaneous) | -
rxn05229: NCAIR synthetase and NCAIR mutase | AIR + ATP + H2CO3 => H+ + ADP + 5'-Phosphoribosyl-4-carboxy-5-aminoimidazole + Phosphate | cytosol | - | peg_1873 and peg_1874 | -
rxn02187: 2-Acetolactate methylmutase | ALCTT <=> 2-Oxo-3-hydroxyisovalerate | cytosol | 5.4.99.3 | peg_2080 | -
rxn05294: DNA synthesis | 0.6692 dGTP + 0.8807 TTP + 0.884 dATP + 0.6684 dCTP <=> 3.1023 PPi + DNA | cytosol | - | peg_47 or peg_7 or peg_1481 or peg_6 or peg_1598 or peg_1584 or peg_2035 or peg_3073 or peg_1 or peg_2052 or peg_203 or peg_2051 or peg_2 or peg_1905 or peg_1315 or peg_2833 or peg_1303 or peg_1314 or peg_1346 or peg_1925 or peg_38 or peg_1505 or peg_1857 or peg_2649 | -
rxn05295: mRNA synthesis | 0.9496 GTP + 0.7706 ATP + 0.5853 CTP + 0.6331 UTP <=> mRNA + 2.9386 PPi | cytosol | - | peg_2980 and peg_283 and peg_1893 and peg_284 and peg_1480 and peg_313 and peg_314 and peg_1906 and peg_1536 and peg_2966 and peg_1348 and peg_2006 and peg_2737 | -
rxn05256: APSPTi | trdrd + APS => AMP + Sulfite + trdox | cytosol | 1.8.4.10 | GAP | -
rxn00671: 2-Methyl-3-oxopropanoate:NAD+ oxidoreductase (CoA-propanoylating) | NAD + 3-Oxo-2-methylpropanoate + CoA <=> NADH + CO2 + Propionyl-CoA | cytosol | 1.2.1.27 | peg_399 | -
rxn03931 | DKDI + H2O => H+ + DKH | cytosol | 3.7.1.- | peg_402 | -
rxn03932: ATP:5-dehydro-2-deoxy-D-gluconate 6-phosphotransferase | ATP + DKH <=> ADP + DKHP | cytosol | - | peg_400 and peg_401 | -
rxn12638: aminopeptidase | gly-pro-L + H2O => H+ + L-Proline + Glycine | cytosol | - | peg_1809 or peg_1380 | -
rxn10060: NAD kinase (dTTP) | NAD + TTP <=> NADP + dTDP | cytosol | 2.7.1.23 | peg_957 | -
rxn01133: Acetyl-CoA:maltose O-acetyltransferase | Acetyl-CoA + Maltose => Acetyl-maltose + CoA | cytosol | 2.3.1.79 | peg_665 | -
rxn02898: O-Succinylbenzoyl-CoA 1,4-dihydroxy-2-naphthoate-lyase | Succinylbenzoyl-CoA => 1-4-Dihydroxy-2-naphthoate + CoA | cytosol | 4.1.3.36 | peg_1770 | -
rxn09296: hydrogen peroxide reductase (thioredoxin) | trdrd + H2O2 => trdox + 2 H2O | cytosol | 1.11.1.- | peg_1186 or peg_2942 | -
rxn01103: 3-Phospho-D-glyceroyl phosphate phosphohydrolase | 1,3-Bisphospho-D-glycerate + H2O => 2 H+ + 3-Phosphoglycerate + Phosphate | cytosol | 3.6.1.7 | peg_1407 | -
rxn10052: adenylate kinase (Inorganic triphosphate) | H+ + Triphosphate + AMP <=> ADP + PPi | cytosol | - | peg_2742 | -
rxn10284: anteisoheptadecanoyl-UDP-glucosyltransferase (monoglucosyl) | 1,2-Dianteisoheptadecanoyl-sn-glycerol + UDP-glucose <=> UDP + Monoglucosyl-1,2 dianteisoheptadecanoylglycerol | cytosol | - | INITIAL | -
rxn10275: anteisoheptadecanoyl-UDP-glucosyltransferase (diglucosyl) | Monoglucosyl-1,2 dianteisoheptadecanoylglycerol + UDP-glucose <=> UDP + Diglucosyl-1,2 dianteisoheptadecanoylglycerol | cytosol | - | INITIAL | -
rxn10293: anteisoheptadecanoyl-lipoteichoic acid synthesis (n=24), linked, unsubstituted | 24 CDPglycerol + Diglucosyl-1,2 dianteisoheptadecanoylglycerol <=> 24 CMP + Anteisoheptadecanoyllipoteichoic acid (n=24), linked, unsubstituted | cytosol | 2.7.8.12 | INITIAL | -
rxn10311: anteisoheptadecanoyl-lipoteichoic acid synthesis (n=24), linked, N-acetylglucosamine substituted | 24 UDP-N-acetylglucosamine + Anteisoheptadecanoyllipoteichoic acid (n=24), linked, unsubstituted <=> 24 UDP + Anteisoheptadecanoyllipoteichoic acid (n=24), linked, N-acetyl-D-glucosamine | cytosol | 2.7.8.- | peg_948 or peg_2645 | -
rxn10302: anteisoheptadecanoyl-lipoteichoic acid synthesis (n=24), linked, glucose substituted | 24 UDP-glucose + Anteisoheptadecanoyllipoteichoic acid (n=24), linked, unsubstituted <=> 24 UDP + Anteisoheptadecanoyllipoteichoic acid (n=24), linked, glucose substituted | cytosol | 2.4.1.52 | INITIAL | -
rxn10320: anteisoheptadecanoyl-lipoteichoic acid synthesis (n=24), unlinked, D-alanine substituted | 24 D-Alanine + 24 ATP + Anteisoheptadecanoyllipoteichoic acid (n=24), linked, unsubstituted => Anteisoheptadecanoyllipoteichoic acid (n=24), linked, D-alanine substituted + 24 PPi + 24 AMP | cytosol | - | peg_960 | -
rxn10283: isoheptadecanoyl-UDP-glucosyltransferase (monoglucosyl) | UDP-glucose + 1,2-Diisoheptadecanoyl-sn-glycerol <=> UDP + Monoglucosyl-1,2 diisoheptadecanoylglycerol | cytosol | - | INITIAL | -
rxn10274: isoheptadecanoyl-UDP-glucosyltransferase (diglucosyl) | UDP-glucose + Monoglucosyl-1,2 diisoheptadecanoylglycerol <=> UDP + Diglucosyl-1,2 diisoheptadecanoylglycerol | cytosol | - | INITIAL | -
rxn10292: isoheptadecanoyl-lipoteichoic acid synthesis (n=24), linked, unsubstituted | Diglucosyl-1,2 diisoheptadecanoylglycerol + 24 CDPglycerol <=> Isoheptadecanoyllipoteichoic acid (n=24), linked, unsubstituted + 24 CMP | cytosol | 2.7.8.12 | INITIAL | -
rxn10310: isoheptadecanoyl-lipoteichoic acid synthesis (n=24), linked, N-acetylglucosamine substituted | Isoheptadecanoyllipoteichoic acid (n=24), linked, unsubstituted + 24 UDP-N-acetylglucosamine <=> 24 UDP + Isoheptadecanoyllipoteichoic acid (n=24), linked, N-acetyl-D-glucosamine | cytosol | 2.7.8.- | peg_948 or peg_2645 | -
rxn10319: isoheptadecanoyl-lipoteichoic acid synthesis (n=24), unlinked, D-alanine substituted | 24 D-Alanine + 24 ATP + Isoheptadecanoyllipoteichoic acid (n=24), linked, unsubstituted => Isoheptadecanoyllipoteichoic acid (n=24), linked, D-alanine substituted + 24 PPi + 24 AMP | cytosol | - | peg_960 | -
rxn10301: isoheptadecanoyl-lipoteichoic acid synthesis (n=24), linked, glucose substituted | 24 UDP-glucose + Isoheptadecanoyllipoteichoic acid (n=24), linked, unsubstituted <=> Isoheptadecanoyllipoteichoic acid (n=24), linked, glucose substituted + 24 UDP | cytosol | 2.4.1.52 | INITIAL | -
rxn10282: stearoyl-UDP-glucosyltransferase (monoglucosyl) | UDP-glucose + 1,2-Diacyl-sn-glycerol dioctadecanoyl <=> UDP + Monoglucosyl-1,2 distearoylglycerol | cytosol | - | INITIAL | -
rxn10273: stearoyl-UDP-glucosyltransferase (diglucosyl) | UDP-glucose + Monoglucosyl-1,2 distearoylglycerol <=> UDP + Diglucosyl-1,2 distearoylglycerol | cytosol | - | INITIAL | -
rxn10291: stearoyl-lipoteichoic acid synthesis (n=24), linked, unsubstituted | Diglucosyl-1,2 distearoylglycerol + 24 CDPglycerol <=> 24 CMP + Stearoyllipoteichoic acid (n=24), linked, unsubstituted | cytosol | 2.7.8.12 | INITIAL | -
rxn10318: stearoyl-lipoteichoic acid synthesis (n=24), unlinked, D-alanine substituted | 24 D-Alanine + 24 ATP + Stearoyllipoteichoic acid (n=24), linked, unsubstituted => 24 PPi + 24 AMP + Stearoyllipoteichoic acid (n=24), linked, D-alanine substituted | cytosol | - | peg_960 | -
rxn10300: stearoyl-lipoteichoic acid synthesis (n=24), linked, glucose substituted | 24 UDP-glucose + Stearoyllipoteichoic acid (n=24), linked, unsubstituted <=> 24 UDP + Stearoyllipoteichoic acid (n=24), linked, glucose substituted | cytosol | 2.4.1.52 | INITIAL | -
rxn10309: stearoyl-lipoteichoic acid synthesis (n=24), linked, N-acetylglucosamine substituted | 24 UDP-N-acetylglucosamine + Stearoyllipoteichoic acid (n=24), linked, unsubstituted <=> 24 UDP + Stearoyllipoteichoic acid (n=24), linked, N-acetyl-D-glucosamine | cytosol | 2.7.8.- | peg_948 or peg_2645 | -
rxn12224: 2-octaprenyl-6-methoxyphenol hydroxylase | 2-Octaprenyl-6-methoxyphenol + O2 => 2-Octaprenyl-6-methoxy-1,4-benzoquinone + H2O | cytosol | - | GAP | -
rxn02046: D-O-Phosphoserine phosphohydrolase | D-O-Phosphoserine + H2O => H+ + Phosphate + D-Serine | cytosol | 3.1.3.3 | peg_889 | -
rxn08808: Lysophospholipase L1 (2-acylglycerophosphoethanolamine, n-C18:0) (periplasm) | H+ + L-2-Lysophosphatidylethanolamine + H2O => Glycerophosphoethanolamine + ocdca | cytosol | 3.1.1.5 | peg_1216 | -
rxn06673: Acetyl-CoA:carbon-dioxide ligase (ADP-forming) | Carboxybiotin-carboxyl-carrier protein + Acetyl-CoA <=> Holo-[carboxylase] + Malonyl-CoA | cytosol | 6.4.1.2 | peg_1597 and peg_1596 | -
rxn06672: biotin-carboxyl-carrier-protein:carbon-dioxide ligase (ADP-forming) | ATP + Holo-[carboxylase] + H2CO3 <=> H+ + ADP + Carboxybiotin-carboxyl-carrier protein + Phosphate | cytosol | 6.3.4.14 | peg_1383 and peg_1382 and peg_2005 | -